Reactions with no subsystem in Acinetobacter baumannii TYTH-1
Subsystem of Path2Models BMID000000142674, a genome-scale metabolic model of Acinetobacter baumannii TYTH-1. It holds 17 reactions and 40 genes.

1. succinate:acceptor oxidoreductase, EC 1.3.99.1
   AH2 + fumarate(2-) ⇌ succinate(2-) + an oxidized electron acceptor  (intracellular)
   Genes: M3Q_3189 or M3Q_3190 or M3Q_3191 or M3Q_3192
   KEGG R00412

2. O3-acetyl-L-serine:thiosulfate 2-amino-2-carboxyethyltransferase (reducing, L-cysteine-forming), EC 2.5.1.47, 2.5.1.49, 4.2.99.8
   H(+) + thioredoxin + trioxidosulfanidosulfate(1-) + O-acetyl-L-serine zwitterion ⇌ thioredoxin disulfide + acetate + L-cysteine zwitterion + HSO(3)(-)  (intracellular)
   Genes: M3Q_824 or M3Q_3651 or M3Q_3658
   KEGG R04859

3. citrate oxaloacetate-lyase (forming acetate from the pro-S carboxymethyl group of citrate), EC 4.1.3.6
   citrate ⇌ acetate + oxaloacetate  (intracellular)
   Genes: M3Q_3193
   KEGG R00362

4. methanol:hydrogen-peroxide oxidoreductase, EC 1.11.1.21, 1.11.1.6, 1.11.1.7
   2 H2O + formaldehyde ⇌ methanol + hydrogen peroxide  (intracellular)
   Genes: M3Q_1716 or M3Q_1783 or M3Q_2283 or M3Q_662
   KEGG R00602

5. Cystathionine L-homocysteine-lyase (deaminating), EC 4.4.1.8
   H2O + cystathionine ⇌ homocysteine zwitterion + NH4(+) + pyruvate  (intracellular)
   Genes: M3Q_3513
   KEGG R01285

6. 2-Acetolactate pyruvate-lyase (carboxylating), EC 2.2.1.6
   pyruvate + 2-Hydroxyethyl-ThPP ⇌ H(+) + 2-acetyllactate + Thiamine diphosphate  (intracellular)
   Genes: M3Q_1256 or M3Q_795 or M3Q_796
   KEGG R03050, R04672

7. pyruvate:NAD+ 2-oxidoreductase (CoA-acetylating), EC 1.2.1.-, 1.2.1.51, 1.2.4.1, 1.8.1.4, 2.3.1.12
   CoA + pyruvate + NAD(+) ⇌ NADH(2-) + CO(2) + acetyl-CoA(4-)  (intracellular)
   Genes: M3Q_2086 or M3Q_2087 or M3Q_2088 or M3Q_2089 or M3Q_3186 or M3Q_3313 or M3Q_3418 or M3Q_63 or M3Q_64
   KEGG R00209

8. Acetyl-CoA:carbon-dioxide ligase (ADP-forming), EC 6.4.1.2
   acetyl-CoA(4-) + Carboxybiotin-carboxyl-carrier protein ⇌ malonyl-CoA(5-) + Holo-[carboxylase]  (intracellular)
   Genes: M3Q_2482 or M3Q_2483 or M3Q_3354 or M3Q_856 or M3Q_1642
   KEGG R04386

9. biotin-carboxyl-carrier-protein:carbon-dioxide ligase (ADP-forming), EC 6.3.4.14
   ATP + bicarbonate + Holo-[carboxylase] ⇌ Carboxybiotin-carboxyl-carrier protein + ADP + phosphate  (intracellular)
   Genes: M3Q_1642 or M3Q_2483 or M3Q_2482 or M3Q_3354 or M3Q_856
   KEGG R04385

10. 2-Oxoglutarate dehydrogenase complex, EC 1.2.1.52, 1.2.4.2, 1.8.1.4, 2.3.1.61
   CoA + 2-oxoglutarate + NAD(+) ⇌ NADH(2-) + CO(2) + succinyl-CoA(5-)  (intracellular)
   Genes: M3Q_2089 or M3Q_3186 or M3Q_3187 or M3Q_3188 or M3Q_3313 or M3Q_3314 or M3Q_3418
   KEGG R08549

11. 2-oxoglutarate:[dihydrolipoyllysine-residue succinyltransferase]-lipoyllysine 2-oxidoreductase (decarboxylating, acceptor-succinylating), EC 1.2.4.2
   2 H(+) + 2-oxoglutarate + Enzyme N6-(lipoyl)lysine ⇌ CO(2) + [Dihydrolipoyllysine-residue succinyltransferase] S-succinyldihydrolipoyllysine  (intracellular)
   Genes: M3Q_2089 or M3Q_3186 or M3Q_3187 or M3Q_3188 or M3Q_3313 or M3Q_3314 or M3Q_3418
   KEGG R01700

12. RXN-13158.c, EC 1.1.1.85
   NAD(+) + (2R,3S)-3-isopropylmalate(2-) ⇌ NADH(2-) + CO(2) + 4-methyl-2-oxopentanoate  (intracellular)
   Genes: M3Q_673
   KEGG R10052

13. citrate hydroxymutase, EC 4.2.1.3
   isocitrate(3-) ⇌ citrate  (intracellular)
   Genes: M3Q_2577 or M3Q_312 or M3Q_806
   KEGG R01324

14. 3-isopropylmalate dehydratase, EC 4.2.1.33
   (2S)-2-isopropylmalate(2-) ⇌ (2R,3S)-3-isopropylmalate(2-)  (intracellular)
   Genes: M3Q_670 or M3Q_671
   KEGG R10170

15. BIOMASS_REACTION
   glycine + L-tyrosine zwitterion + L-aspartate(1-) + L-lysinium(1+) + L-threonine zwitterion + L-isoleucine zwitterion + L-leucine zwitterion + L-valine zwitterion + L-argininium(1+) + L-asparagine zwitterion + glutamate(1-) + L-glutamine zwitterion + L-proline + L-histidine zwitterion + L-alanine zwitterion + L-serine + L-cysteine zwitterion + L-methionine zwitterion + L-phenylalanine + L-tryptophan zwitterion + AMP + GMP(3-) + CMP + UMP(2-) + dAMP + dGMP(2-) + dCMP(2-) + dTMP + glycogen + ATP → ADP + phosphate + biomass  (biomass)

16. R07465
   2-iminoacetate + C15815 + L-tyrosine zwitterion ⇌ 4-methyl-5-(2-phosphonatooxyethyl)thiazole(2-)  (intracellular)
   Genes: M3Q_2734
   KEGG R07465

17. R07464
   4-methyl-5-(2-phosphonatooxyethyl)thiazole(2-) ⇌ C15815 + 1-deoxy-D-xylulose 5-phosphate(2-) + L-tyrosine zwitterion  (intracellular)
   Genes: M3Q_2734
   KEGG R07464

Genes: M3Q_3189, M3Q_3190, M3Q_3191, M3Q_3192, M3Q_1642, M3Q_2483, M3Q_2482, M3Q_3354, M3Q_856, M3Q_824, M3Q_3651, M3Q_3658, M3Q_1256, M3Q_795, M3Q_796, M3Q_1716, M3Q_1783, M3Q_2283, M3Q_662, M3Q_2734, M3Q_3513, M3Q_2577, M3Q_312, M3Q_806, M3Q_2086, M3Q_2087, M3Q_2088, M3Q_2089, M3Q_3186, M3Q_3313, M3Q_3418, M3Q_63, M3Q_64, M3Q_3187, M3Q_3188, M3Q_3314, M3Q_3193, M3Q_673, M3Q_670, M3Q_671